# De Novo Triacylglycerol Biosynthesis TG(14:1(9Z)/22:4(7Z,10Z,13Z,16Z)/18:1(9Z)) (SMP0021023, PW021898)

Organism: Homo sapiens
Category: Metabolite Pathway / Metabolic

## Description
A triglyceride (TG, triacylglycerol, TAG, or triacylglyceride) is an ester derived from glycerol and three fatty acids. Triglycerides are the main constituents of body fat in humans and other animals, as well as vegetable fat. They are also present in the blood to enable the bidirectional transference of adipose fat and blood glucose from the liver, and are a major component of human skin oils. (Wikipedia) De novo biosynthesis of triglycerides is also known as the phosphatidic acid pathway, and it is mainly associated with the liver and adipose tissue. All membrane-localized enzymes are coloured dark green in the image. First, dihydroxyacetone phosphate (or glycerone phosphate) from glycolysis is used by the cytosolic enzyme glycerol-3-phosphate dehydrogenase [NAD(+)] to synthesize sn-glycerol 3-phosphate. Second, the mitochondrial outer membrane enzyme glycerol-3-phosphate acyltransferase esterifies an acyl-group to the sn-1 position of sn-glycerol 3-phosphate to form 1-acyl-sn-glycerol 3-phosphate (lysophosphatidic acid or LPA). The next three steps are localized to the endoplasmic reticulum membrane. The enzyme 1-acyl-sn-glycerol-3-phosphate acyltransferase converts LPA into phosphatidic acid (1,2-diacyl-sn-glycerol 3-phosphate) by esterifying an acyl-group to the sn-2 position of the glycerol backbone. Next, magnesium-dependent phosphatidate phosphatase catalyzes the conversion of phosphatidic acid into diacylglycerol. Last, the enzyme diacylglycerol O-acyltransferase synthesizes triacylglycerol from diacylglycerol and a fatty acyl-CoA.

## Proteins
Glycerol-3-phosphate acyltransferase 1, mitochondrial (GPAM, Q9HCL2); Glycerol-3-phosphate dehydrogenase [NAD(+)], cytoplasmic (GPD1, P21695); 1-acyl-sn-glycerol-3-phosphate acyltransferase alpha (AGPAT1, Q99943); Diacylglycerol O-acyltransferase 1 (DGAT1, O75907); Phosphatidate phosphatase LPIN1 (LPIN1, Q14693)

## Metabolites
Adrenoyl-CoA; Coenzyme A; DG(14:1(9Z)/22:4(7Z,10Z,13Z,16Z)/0:0); Dihydroxyacetone phosphate; Glycerol 3-phosphate; Hydrogen Ion; LPA(14:1(9Z)/0:0); Myristoleoyl-CoA; NAD; NADH; Oleoyl-CoA; PA(14:1(9Z)/22:4(7Z,10Z,13Z,16Z)); Phosphate; TG(14:1(9Z)/22:4(7Z,10Z,13Z,16Z)/18:1(9Z)); Water

## Reactions
1. NADH + Dihydroxyacetone phosphate + Hydrogen Ion => NAD + Glycerol 3-phosphate; catalysed by Glycerol-3-phosphate dehydrogenase [NAD(+)], cytoplasmic (GPD1)
2. Myristoleoyl-CoA + Glycerol 3-phosphate => Coenzyme A + LPA(14:1(9Z)/0:0); catalysed by Glycerol-3-phosphate acyltransferase 1, mitochondrial (GPAM)
3. LPA(14:1(9Z)/0:0) + Adrenoyl-CoA => Coenzyme A + PA(14:1(9Z)/22:4(7Z,10Z,13Z,16Z)); catalysed by 1-acyl-sn-glycerol-3-phosphate acyltransferase alpha (AGPAT1)
4. Water + PA(14:1(9Z)/22:4(7Z,10Z,13Z,16Z)) => DG(14:1(9Z)/22:4(7Z,10Z,13Z,16Z)/0:0) + Phosphate; catalysed by Phosphatidate phosphatase LPIN1 (LPIN1)
5. DG(14:1(9Z)/22:4(7Z,10Z,13Z,16Z)/0:0) + Oleoyl-CoA => Coenzyme A + TG(14:1(9Z)/22:4(7Z,10Z,13Z,16Z)/18:1(9Z)); catalysed by Diacylglycerol O-acyltransferase 1 (DGAT1)

## Linked pathways
Glycolysis via Dihydroxyacetone phosphate

## References
PMID 18238778, PMID 21873652, PMID 16214399, PMID 8944226, PMID 24549054, PMID 7772607, PMID 14702039, PMID 17974005